AGORA2 Streptococcus pneumoniae GA13494: Reactions with no subsystem
Organism: Streptococcus pneumoniae GA13494
4 reactions and 4 genes.

1. ATP synthase (four protons for one ATP), EC 3.6.3.14
   ADP [cytosol] + 4 proton [extracellular space] + hydrogenphosphate [cytosol] -> ATP [cytosol] + Water [cytosol] + 3 proton [cytosol]
   Genes: unknown gene and SPAR31_RS11785 and SPAR31_RS11790 and SPAR31_RS11800 and unknown gene and SPAR31_RS11795 and unknown genes

2. Trimethylamine N-oxide reductase (menaquinol 8), EC 1.6.6.9
   proton + Menaquinol 8 + Trimethylamine N-oxide -> Water + Menaquinone 8 + trimethylamine  (cytosol)

3. bio1
   0.0079397 10-Formyltetrahydrofolate + 0.0079397 2-Demethylmenaquinone 8 + 0.0079397 5-Methyltetrahydrofolate + 0.0079397 acyl carrier protein + 0.0018061 Peptidoglycan polymer (n subunits) + 0.0079397 Adenosylcobalamin + 0.0018061 Anteisoheptadecanoyllipoteichoic acid (n=24), linked, unsubstituted + 0.0018061 Anteisoheptadecanoyllipoteichoic acid (n=24), linked, N-acetyl-D-glucosamine + 0.0018061 Anteisoheptadecanoyllipoteichoic acid (n=24), linked, D-alanine substituted + 0.0018061 Anteisoheptadecanoyllipoteichoic acid (n=24), linked, glucose substituted + 0.26756 L-alanine + 0.0079397 S-Adenosyl-L-methionine + 0.1934 L-arginine + 0.14833 L-asparagine + 0.14833 L-aspartate + 41.2914 ATP + 0.0079397 calcium(2+) + 0.0079397 Chloride + 0.0085871 cardiolipin (tetraoctadecanoyl, n-C18:0) + 0.0085871 cardiolipin (14-methyl-hexadecanoyl, anteiso-C17) + 0.0085871 cardiolipin (15-methyl-hexadecanoyl, iso-C17) + 0.0079397 Coenzyme A + 0.0079397 Co2+ + 0.026124 CTP + 0.0079397 Cu2+ + 0.056954 L-cysteine + 0.016206 dATP + 0.01067 dCTP + 0.01067 dGTP + DNA replication + 0.016206 dTTP + 0.0079397 Flavin adenine dinucleotide oxidized + 0.0079397 Fe2+ + 0.0079397 Fe3+ + 0.261 L-glutamine + 0.261 L-glutamate + 0.40933 Glycine + 0.0018061 glycerol teichoic acid (n=45), linked, unsubstituted + 0.0018061 glycerol teichoic acid (n=45), linked, D-ala substituted + 0.0018061 glycerol teichoic acid (n=45), linked, glucose substituted + 0.0079397 Reduced glutathione + 0.042403 GTP + 41.257 proton + 0.081948 L-histidine + 0.0018061 Isoheptadecanoyllipoteichoic acid (n=24), linked, unsubstituted + 0.0018061 Isoheptadecanoyllipoteichoic acid (n=24), linked, N-acetyl-D-glucosamine + 0.0018061 Isoheptadecanoyllipoteichoic acid (n=24), linked, D-alanine substituted + 0.0018061 Isoheptadecanoyllipoteichoic acid (n=24), linked, glucose substituted + 0.27043 L-isoleucine + 0.0079397 potassium + 0.34746 L-leucine + 0.3237 L-lysine + 0.1135 L-methionine + 0.0079397 magnesium + 0.0079397 Mn2+ + 0.0079397 Menaquinone 8 + 0.0079397 Nicotinamide adenine dinucleotide + 0.0079397 Nicotinamide adenine dinucleotide phosphate + 0.0085871 phosphatidylethanolamine (dioctadecanoyl, n-C18:0) + 0.0085871 Phosphatidylethanolamine (14-methyl-hexadecanoyl, anteiso-C17) + 0.0085871 Phosphatidylethanolamine (15-methyl-hexadecanoyl, iso-C17) + 0.0085871 Phosphatidylglycerol (dioctadecanoyl, n-C18:0) + 0.0085871 Phosphatidylglycerol (14-methyl-hexadecanoyl, anteiso-C17) + 0.0085871 Phosphatidylglycerol (15-methyl-hexadecanoyl, iso-C17) + 0.17619 L-phenylalanine + 0.0079397 Protoheme + 0.16103 L-proline + Protein biosynthesis + 0.0079397 Putrescine + 0.0079397 Pyridoxal 5-phosphate + 0.0079397 Ubiquinone-8 + 0.0079397 Riboflavin + RNA transcription + 0.21675 L-serine + 0.0079397 Siroheme + 0.0079397 sulfate + 0.0079397 Spermidine + 0.0018061 Stearoyllipoteichoic acid (n=24), linked, unsubstituted + 0.0018061 Stearoyllipoteichoic acid (n=24), linked, N-acetyl-D-glucosamine + 0.0018061 Stearoyllipoteichoic acid (n=24), linked, D-alanine substituted + 0.0018061 Stearoyllipoteichoic acid (n=24), linked, glucose substituted + 0.0018061 minor teichoic acid (acetylgalactosamine glucose phosphate, n=30) + 0.0079397 5,6,7,8-Tetrahydrofolate + 0.0079397 Thiamine diphosphate + 0.18684 L-threonine + 0.054496 L-tryptophan + 0.11104 L-tyrosine + 0.0018061 Undecaprenyl diphosphate + 0.028225 UTP + 0.30772 L-valine + 0.0079397 Zinc -> 0.0072242 Peptidoglycan polymer (n-1 subunits) + 41.257 ADP + 0.0079397 apoprotein + Produced biomass + 0.0079397 Cobinamide + 0.0079397 5,6-Dimethylbenzimidazole + 45.354 Water + 41.2491 hydrogenphosphate + 0.1849 Diphosphate  (cytosol)

4. Trimethylamine N-oxide reductase (demethylmenaquinol 8), EC 1.6.6.9
   2-Demethylmenaquinol 8 + proton + Trimethylamine N-oxide -> 2-Demethylmenaquinone 8 + Water + trimethylamine  (cytosol)